One subsystem of AGORA 1.03 Moraxella catarrhalis RH4, a genome-scale metabolic model of Moraxella catarrhalis RH4: 5 reactions and 5 genes.

- D-ribulose 5-phosphate(2-) <=> D-Arabinose 5-phosphate in the cytosol. arabinose-5-phosphate isomerase (EC 5.3.1.13), encoded by g.3162.peg.1670.
- D-ribose <=> D-ribulose in the cytosol. D ribose aldose ketose isomerase, encoded by g.3162.peg.715.
- L-Ribulose 5-phosphate <=> L-Xylulose 5-phosphate in the cytosol. L-ribulose-5-phosphate 3-epimerase, encoded by 749219.3.peg.1072.
- H2O + 2 NAD+ + UDPglucose <=> 3 H+ + 2 NADH + UDP-D-glucuronate in the cytosol. UDPglucoseNAD+ oxidoreductase, encoded by g.3162.peg.679.
- aldehydo-D-xylose <=> D-xylulose in the cytosol. xylose isomerase (EC 5.3.1.5), encoded by g.3162.peg.796.

Subsystem: Pentose and glucuronate interconversions